L-aspartate degradation III (anaerobic) in Isoalcanivorax pacificus
Subsystem of Alcanivorax-pacificus (paromita98/RECONSTRUCTION-OF-GENOME-SCALE-METABOLIC-MODEL), a genome-scale metabolic model of Isoalcanivorax pacificus. It holds 4 reactions and 3 genes.

- NH3 + ATP + L-Glutamate => Phosphate + H+ + ADP + L-Glutamine in the cytosol. L-Glutamate:ammonia ligase (ADP-forming) (EC 6.3.1.2), encoded by NZ_CP004387_1_2773371_2774696 or NZ_CP004387_1_320832_322229. KEGG R00253; MetaNetX MNXR100024.
- L-Aspartate => NH3 + Fumarate in the cytosol. L-Aspartate ammonia-lyase (EC 4.3.1.1), encoded by NZ_CP004387_1_4141861_4140509. KEGG R00490; MetaNetX MNXR96099.
- NH3 + ATP + Undecaprenyl-diphospho-N-acetylmuramoyl-(N-acetylglucosamine)-L-alanyl-D-glutamyl-L-lysyl-D-alanyl-D-alanine => Phosphate + H+ + ADP + Undecaprenyl-diphospho-N-acetylmuramoyl-(N-acetylglucosamine)-L-alanyl-D-glutaminyl-L-lysyl-D-alanyl-D-alanine in the cytosol. glutamine synthetase, putative (EC 6.3.1.2), encoded by NZ_CP004387_1_2773371_2774696 or NZ_CP004387_1_320832_322229.
- NH3 + ATP + Undecaprenyl-diphospho-N-acetylmuramoyl--N-acetylglucosamine-L-ala-D-glu-meso-2-6-diaminopimeloyl-D-ala-D-ala => Phosphate + H+ + ADP + Undecaprenyl-diphospho-N-acetylmuramoyl-(N-acetylglucosamine)-L-alanyl-D-glutaminyl-meso-2,6-diaminopimeloyl-D-alanyl-D-alanine in the cytosol. glutamine synthetase, putative (EC 6.3.1.2), encoded by NZ_CP004387_1_2773371_2774696 or NZ_CP004387_1_320832_322229.

Genes: NZ_CP004387_1_2773371_2774696, NZ_CP004387_1_320832_322229, NZ_CP004387_1_4141861_4140509